sucrose degradation III (sucrose invertase) in Streptococcus equinus
Subsystem of Generated by homology with MetaCyc database (JunGeng/Microbiota-D3), a genome-scale metabolic model of Streptococcus equinus. It holds 3 reactions and 6 genes.

1. glucokinase;alpha-D-glucopyranose 6-kinase;ATP:D-glucose 6-phosphotransferase;hexokinase, EC 2.7.1.1, 2.7.1.2
   ATP + D-Glucose -> ADP + D-glucose-6-phosphate + H+  (system)
   Genes: ACN0NP_RS07400 or WP_045798122.1 or WP_045798266.1 or WP_045798514.1

2. phosphohexose isomerase;phosphoglucose isomerase;glucose-6-phosphate isomerase;Glucose-6-phosphate isomerase;glucose 6-phosphate isomerase, EC 5.3.1.9
   D-glucose-6-phosphate <-> beta-D-fructofuranose 6-phosphate  (system)
   Genes: ACN0NP_RS04080

3. fructokinase;ATP:D-fructose 6-phosphotransferase;manno(fructo)kinase, EC 2.7.1.4
   ATP + beta-D-fructofuranose -> ADP + beta-D-fructofuranose 6-phosphate + H+  (system)
   Genes: WP_045798486.1